One subsystem of AGORA2 Escherichia coli KTE38, a genome-scale metabolic model of Escherichia coli KTE38, version 2.01: 15 reactions and 25 genes.

1. ADP:alpha-D-aldose-1-phosphate adenylyltransferase
   ADP + beta-L-Aldose 1-phosphate ⇌ ADP-aldose + phosphate  (cytosol)
   Genes: WP_001090361.1

2. Amide hydrolase
   Amide + H2O ⇌ R total + Ammonium  (cytosol)
   Genes: WP_001572166.1 or WG7_RS21235

3. cyclic 2,3-diphosphoglycerate synthase
   2,3-bisphosphonato-D-glycerate(5-) + ATP + H+ ⇌ ADP + Cyclic 2,3-bisphospho-D-glycerate + phosphate  (cytosol)
   Genes: WP_001219242.1 or WG7_RS03080

4. D-Glyceraldehyde 3-phosphate phosphatase
   L-arginine + Glyceraldehyde 3-phosphate ⇌ H+ + L-N2-(2-Carboxyethyl)arginine + phosphate  (cytosol)
   Genes: WG7_RS00430 or WP_000357259.1

5. Carboxylic Acid Dissociation, EC 4.2.1.1
   CO2 + H2O ⇌ H+ + Bicarbonate  (cytosol)
   Genes: WG7_RS24895 or WP_000651599.1

6. Peptidylproline Cis-Trans-Isomerase, EC 5.2.1.8
   Peptidylproline-(Omega=0) ⇌ Peptidylproline-(Omega=180)  (cytosol)
   Genes: WP_000861334.1

7. Aminoacyl-tRNA Aminoacylhydrolase, EC 3.1.1.29
   N-Substituted-Aminoacyl-tRNA + H2O → N-Substituted-Amino-Acid + tRNA  (cytosol)
   Genes: WG7_RS21975

8. alcohol:NAD+ oxidoreductase
   2-Hydroxymethylnaphthalene + NAD+ ⇌ 2-Naphthaldehyde + H+ + NADH  (cytosol)
   Genes: WG7_RS19405 or WG7_RS08430 or WP_001058802.1 or WG7_RS12490 or WP_000135343.1 or WG7_RS21635 or WG7_RS23205

9. alcohol:NAD+ oxidoreductase
   1-Hydroxymethylnaphthalene + NAD+ ⇌ 1-Naphthaldehyde + H+ + NADH  (cytosol)
   Genes: WG7_RS08430 or WP_001058802.1 or WG7_RS19405 or WP_000135343.1 or WG7_RS12490 or WG7_RS21635 or WG7_RS23205

10. Orthophosphoric-monoester phosphohydrolase (alkaline optimum)
   H2O + Phosphate monoester ⇌ H+ + alcohol + phosphate  (cytosol)
   Genes: WP_000114248.1

11. NAD+:peptide-diphthamide N-(ADP-D-ribosyl)transferase
   NAD+ + Peptide diphthamide ⇌ H+ + Nicotinamide + Peptide N-(ADP-D-ribosyl)diphthamide  (cytosol)
   Genes: WP_001552365.1 or WG7_RS25635

12. primary_alcohol:NAD+ oxidoreductase
   Primary alcohol + NAD+ ⇌ Aldehyde + H+ + NADH  (cytosol)
   Genes: WG7_RS23205 or WG7_RS12490 or WP_000135343.1 or WG7_RS21635 or WG7_RS19405 or WP_001058802.1 or WG7_RS08430

13. [Acetyl-CoA carboxylase] phosphate phosphohydrolase
   [Acetyl-CoA carboxylase] phosphate + H2O ⇌ [Acetyl-CoA carboxylase] + H+ + phosphate  (cytosol)
   Genes: WP_000482901.1

14. Peroxidase (Multiple Substrates), EC 1.11.1.21, 1.11.1.6, 1.11.1.7
   Hydrogen peroxide + methanol → formaldehyde + 2 H2O  (cytosol)
   Genes: (WG7_RS11090 or WG7_RS21305) or (WG7_RS21305 or WP_001199157.1)

15. Secondary_alcohol:NAD+ oxidoreductase
   Secondary alcohol + NAD+ ⇌ H+ + Ketone + NADH  (cytosol)
   Genes: WP_001058802.1 or WG7_RS08430 or WG7_RS19405 or WG7_RS23205 or WP_000135343.1 or WG7_RS21635 or WG7_RS12490

Subsystem: Miscellaneous